KBase model GCF_000218895.1: Alanine, aspartate and glutamate metabolism
Organism: Runella slithyformis DSM 19594
14 reactions and 21 genes.
The model file names no subsystems; reactions are grouped by the subsystem or pathway that their identifiers have in BiGG, VMH, KEGG or MetaCyc, so a group may be only a fragment of its pathway.

reaction | equation | compartment | EC | gene rule | PMID
(S)-1-pyrroline-5-carboxylate:NAD+ oxidoreductase | 2 H2O + NAD + 1-Pyrroline-5-carboxylate <=> NADH + L-Glutamate + H+ | cytosol | 1.5.1.12 | RUNSL_RS07280 | -
L-glutamine:D-fructose-6-phosphate isomerase (deaminating) | L-Glutamine + D-fructose-6-phosphate <=> L-Glutamate + D-Glucosamine phosphate | cytosol | 2.6.1.16 | RUNSL_RS00685 | -
L-Glutamate:NAD+ oxidoreductase (deaminating) | H2O + NAD + L-Glutamate <=> NADH + NH3 + 2-Oxoglutarate + H+ | cytosol | 1.4.1.2, 1.4.1.3, 1.4.1.4 | RUNSL_RS21185 | -
L-Glutamate:NADP+ oxidoreductase (deaminating) | H2O + NADP + L-Glutamate <=> NADPH + NH3 + 2-Oxoglutarate + H+ | cytosol | 1.4.1.3, 1.4.1.4 | RUNSL_RS21185 | -
L-Aspartate:2-oxoglutarate aminotransferase | 2-Oxoglutarate + L-Aspartate <=> L-Glutamate + Oxaloacetate | cytosol | 2.6.1.1 | RUNSL_RS23790 and RUNSL_RS20235 and RUNSL_RS22300 and RUNSL_RS25020 | -
L-Glutamate:ammonia ligase (ADP-forming) | ATP + NH3 + L-Glutamate => ADP + Phosphate + L-Glutamine + H+ | cytosol | 6.3.1.2 | RUNSL_RS20395 or RUNSL_RS14095 | -
L-aspartate:L-glutamine amido-ligase (AMP-forming) | H2O + ATP + L-Aspartate + L-Glutamine => PPi + AMP + L-Glutamate + 2 H+ + L-Asparagine | cytosol | 6.3.5.4 | RUNSL_RS22520 | -
L-Glutamate:NADP+ oxidoreductase (transaminating) | NADP + 2 L-Glutamate <=> NADPH + 2-Oxoglutarate + L-Glutamine + H+ | cytosol | 1.4.1.13 | RUNSL_RS27680 and RUNSL_RS21525 and RUNSL_RS21530 and RUNSL_RS24065 | -
L-Glutamine amidohydrolase | H2O + L-Glutamine => NH3 + L-Glutamate | cytosol | 3.5.1.2, 3.5.1.38, 6.3.5.4 | RUNSL_RS12430 | -
L-Asparagine amidohydrolase | H2O + L-Asparagine => NH3 + L-Aspartate | cytosol | 3.5.1.1, 3.5.1.38 | RUNSL_RS13690 | -
L-Aspartic acid:oxygen oxidoreductase (deaminating) | H2O + O2 + L-Aspartate => NH3 + H2O2 + Oxaloacetate | cytosol | 1.4.3.16, 1.4.3.2 | RUNSL_RS05785 | -
L-Citrulline:L-aspartate ligase (AMP-forming) | ATP + L-Aspartate + Citrulline <=> PPi + AMP + 2 H+ + L-Argininosuccinate | cytosol | 6.3.4.5 | RUNSL_RS00935 | -
2-(Nomega-L-arginino)succinate arginine-lyase (fumarate-forming) | L-Argininosuccinate <=> L-Arginine + Fumarate | cytosol | 4.3.2.1 | RUNSL_RS09270 | -
L-Alanine:NAD+ oxidoreductase (deaminating) | H2O + NAD + L-Alanine <=> NADH + NH3 + Pyruvate + H+ | cytosol | 1.4.1.1 | RUNSL_RS00870 and RUNSL_RS24295 | -

Genes: RUNSL_RS05785, RUNSL_RS22520, RUNSL_RS09270, RUNSL_RS00685, RUNSL_RS07280, RUNSL_RS21185, RUNSL_RS20395, RUNSL_RS14095, RUNSL_RS12430, RUNSL_RS00870, RUNSL_RS24295, RUNSL_RS23790, RUNSL_RS20235, RUNSL_RS22300, RUNSL_RS25020, RUNSL_RS00935, RUNSL_RS27680, RUNSL_RS21525, RUNSL_RS21530, RUNSL_RS24065, RUNSL_RS13690